One subsystem of 1261058.4 (emmamglass/Gardnerella_Pangenome), a genome-scale metabolic model of Gardnerella vaginalis JCP7276: 6 reactions and 9 genes.
The model file names no subsystems; reactions are grouped by the subsystem or pathway that their identifiers have in BiGG, VMH, KEGG or MetaCyc, so a group may be only a fragment of its pathway.
Gene identifiers with a prefix, such as lagg:B0E33_10030, appear to be sequence matches in KEGG and can belong to other species.

1. 2-phenylacetamide amidohydrolase, EC 3.5.1.4
   2-Phenylacetamide + H2O + H+ <-> PACT + NH3  (cytosol)
   Genes: lagg:B0E33_10030 or vei:Veis_0353

2. Phenylacetate-Coa Ligase, EC 6.2.1.30
   ATP + CoA + PACT -> Phenylacetyl-CoA + PPi + AMP + 2 H+  (cytosol)
   Genes: dwd:DSCW_47150 or dalk:DSCA_28400 or dov:DSCO28_35770

3. N-Benzoylglycine amidohydrolase, EC 3.5.1.32
   Hippurate + H2O <-> Glycine + Benzoate  (cytosol)
   Genes: spe:Spro_3206

4. Phenylpyruvate keto-enol-isomerase, EC 5.3.2.1
   Phenylpyruvate <-> enol-Phenylpyruvate  (cytosol)
   Genes: nop:Nos7524_1812

5. Phenylalanine Transaminase, EC 2.6.1.1, 2.6.1.5, 2.6.1.57
   L-Glutamate + Phenylpyruvate <-> 2-Oxoglutarate + L-Phenylalanine  (cytosol)
   Genes: gvh:HMPREF9231_0222

6. Acetaldehyde Dehydrogenase (Acetylating), EC 1.2.1.10
   NAD + CoA + Acetaldehyde <-> NADH + Acetyl-CoA + H+  (cytosol)
   Genes: gvg:HMPREF0421_21285

Genes: lagg:B0E33_10030, vei:Veis_0353, dwd:DSCW_47150, dalk:DSCA_28400, dov:DSCO28_35770, spe:Spro_3206, nop:Nos7524_1812, gvh:HMPREF9231_0222, gvg:HMPREF0421_21285

Subsystem: Phenylalanine metabolism